B_producta (DriesClose/Validation-PaRMMoSaHN): adenine and adenosine salvage V
Organism: an organism or community that the file does not name
13 reactions and 5 genes.

- H2O + H+ + Adenosine → NH3 + Inosine in the cytosol. Adenosine aminohydrolase (EC 3.5.4.4), encoded by OCPOBL_11065 or OCPOBL_15875. KEGG R01560; MetaNetX MNXR95432.
- Phosphate + Inosine ⇌ Ribose 1-phosphate + HYXN in the cytosol. inosine:phosphate alpha-D-ribosyltransferase (EC 2.4.2.1), encoded by OCPOBL_05455 or OCPOBL_14015 or OCPOBL_15865. KEGG R01863; MetaNetX MNXR103347.
- Phosphate + Deoxyinosine ⇌ HYXN + deoxyribose-1-phosphate in the cytosol. Deoxyinosine:orthophosphate ribosyltransferase (EC 2.4.2.1), encoded by OCPOBL_05455 or OCPOBL_14015 or OCPOBL_15865. KEGG R02748; MetaNetX MNXR103348.
- Phosphate + Deoxyguanosine ⇌ Guanine + deoxyribose-1-phosphate in the cytosol. Deoxyguanosine:orthophosphate ribosyltransferase (EC 2.4.2.1), encoded by OCPOBL_05455 or OCPOBL_14015 or OCPOBL_15865. KEGG R01969; MetaNetX MNXR103346.
- Phosphate + Guanosine ⇌ Ribose 1-phosphate + Guanine in the cytosol. guanosine:phosphate alpha-D-ribosyltransferase (EC 2.4.2.1), encoded by OCPOBL_05455 or OCPOBL_14015 or OCPOBL_15865. KEGG R02147; MetaNetX MNXR103345.
- Phosphate + Adenosine ⇌ Adenine + Ribose 1-phosphate in the cytosol. Adenosine:phosphate alpha-D-ribosyltransferase (EC 2.4.2.1), encoded by OCPOBL_05455 or OCPOBL_14015 or OCPOBL_15865. KEGG R01561; MetaNetX MNXR103343.
- Phosphate + Deoxyadenosine ⇌ Adenine + deoxyribose-1-phosphate in the cytosol. Deoxyadenosine:orthophosphate ribosyltransferase (EC 2.4.2.1), encoded by OCPOBL_05455 or OCPOBL_14015 or OCPOBL_15865. KEGG R02557; MetaNetX MNXR103344.
- Phosphate + Deoxyuridine ⇌ Uracil + deoxyribose-1-phosphate in the cytosol. deoxyuridine:orthophosphate 2-deoxy-D-ribosyltransferase (EC 2.4.2.1), encoded by OCPOBL_05455 or OCPOBL_14015 or OCPOBL_15865. KEGG R02484; MetaNetX MNXR97818.
- Phosphate + Nebularine ⇌ Ribose 1-phosphate + Purine in the cytosol. purine-nucleoside:phosphate ribosyltransferase (EC 2.4.2.1), encoded by OCPOBL_05455 or OCPOBL_14015 or OCPOBL_15865. KEGG R08368; MetaNetX MNXR103350.
- Phosphate + N-Ribosylnicotinamide → H+ + Ribose 1-phosphate + Nicotinamide in the cytosol. N-Ribosylnicotinamide:orthophosphate ribosyltransferase (EC 2.4.2.1), encoded by OCPOBL_05455 or OCPOBL_14015 or OCPOBL_15865. KEGG R02294; MetaNetX MNXR103048.
- Phosphate + Nicotinate D-ribonucleoside → H+ + Ribose 1-phosphate + Niacin in the cytosol. Nicotinate D-ribonucleoside:orthophosphate ribosyltransferase (EC 2.4.2.1), encoded by OCPOBL_05455 or OCPOBL_14015 or OCPOBL_15865. KEGG R02295; MetaNetX MNXR102011.
- Phosphate + Xanthosine → Ribose 1-phosphate + XAN in the cytosol. Xanthosine:orthophosphate ribosyltransferase (EC 2.4.2.1), encoded by OCPOBL_05455 or OCPOBL_14015 or OCPOBL_15865. KEGG R02297; MetaNetX MNXR103349.
- H2O + H+ + Deoxyadenosine → NH3 + Deoxyinosine in the cytosol. Deoxyadenosine aminohydrolase (EC 3.5.4.4), encoded by OCPOBL_11065 or OCPOBL_15875. KEGG R02556; MetaNetX MNXR97076.

Genes: OCPOBL_11065, OCPOBL_15875, OCPOBL_05455, OCPOBL_14015, OCPOBL_15865